Cardiolipin Biosynthesis CL(18:0/22:5(4Z,7Z,10Z,13Z,16Z)/22:6(4Z,7Z,10Z,13Z,16Z,19Z)/22:5(4Z,7Z,10Z,13Z,16Z)) (SMP0078527, PW079543)

Organism: Bos taurus
Category: Metabolic

Description:
Cardiolipin (CL) is an important component of the inner mitochondrial membrane where it constitutes about 20% of the total lipid composition. It is essential for the optimal function of numerous enzymes that are involved in mitochondrial energy metabolism. (Wikipedia) Cardiolipin biosynthesis occurs mainly in the mitochondria, but there also exists an alternative synthesis route for CDP-diacylglycerol that takes place in the endoplasmic reticulum. This second route may supplement this pathway. All membrane-localized enzymes are coloured dark green in the image. First, dihydroxyacetone phosphate (or glycerone phosphate) from glycolysis is used by the cytosolic enzyme glycerol-3-phosphate dehydrogenase [NAD(+)] to synthesize sn-glycerol 3-phosphate. Second, the mitochondrial outer membrane enzyme glycerol-3-phosphate acyltransferase esterifies an acyl-group to the sn-1 position of sn-glycerol 3-phosphate to form 1-acyl-sn-glycerol 3-phosphate (lysophosphatidic acid or LPA). Third, the enzyme 1-acyl-sn-glycerol-3-phosphate acyltransferase converts LPA into phosphatidic acid (PA or 1,2-diacyl-sn-glycerol 3-phosphate) by esterifying an acyl-group to the sn-2 position of the glycerol backbone. PA is then transferred to the inner mitochondrial membrane to continue cardiolipin synthesis. Fourth, magnesium-dependent phosphatidate cytidylyltransferase catalyzes the conversion of PA into CDP-diacylglycerol. Fifth, CDP-diacylglycerol--glycerol-3-phosphate 3-phosphatidyltransferase synthesizes phosphatidylglycerophosphate (PGP). Sixth, phosphatidylglycerophosphatase and protein-tyrosine phosphatase dephosphorylates PGP to form phosphatidylglycerol (PG). Last, cardiolipin synthase catalyzes the synthesis of cardiolipin by transferring a phosphatidyl group from a second CDP-diacylglycerol to PG. It requires a divalent metal cation cofactor.

Proteins:
Glycerol-3-phosphate dehydrogenase [NAD(+)], cytoplasmic (GPD1, Q5EA88); Phosphatidate cytidylyltransferase 2 (CDS2, A0JNC1); Dihydroxyacetone phosphate acyltransferase (GNPAT, A4IF87); CDP-diacylglycerol--glycerol-3-phosphate 3-phosphatidyltransferase, mitochondrial (PGS1, Q2KJ28); CRLS1 protein (CRLS1, A5PJS7); Protein tyrosine phosphatase, mitochondrial 1 (PTPMT1, Q2NKZ7); 1-acyl-sn-glycerol-3-phosphate acyltransferase delta (AGPAT4, Q5E9R2)

Metabolites:
CDP-DG(18:0/22:5(4Z,7Z,10Z,13Z,16Z)); CDP-DG(22:6(4Z,7Z,10Z,13Z,16Z,19Z)/22:5(4Z,7Z,10Z,13Z,16Z)); CL(18:0/22:5(4Z,7Z,10Z,13Z,16Z)/22:6(4Z,7Z,10Z,13Z,16Z,19Z)/22:5(4Z,7Z,10Z,13Z,16Z)); Coenzyme A; Cytidine monophosphate; Cytidine triphosphate; Dihydroxyacetone phosphate; Glycerol 3-phosphate; Hydrogen Ion; LPA(18:0/0:0); NAD; NADH; Osbondoyl-CoA; PA(18:0/22:5(4Z,7Z,10Z,13Z,16Z)); PG(18:0/22:5(4Z,7Z,10Z,13Z,16Z)); PGP(18:0/22:5(4Z,7Z,10Z,13Z,16Z)); Phosphate; Pyrophosphate; Stearoyl-CoA; Water

Reactions:
1. NADH + Dihydroxyacetone phosphate + Hydrogen Ion => NAD + Glycerol 3-phosphate; enzyme: Glycerol-3-phosphate dehydrogenase [NAD(+)], cytoplasmic (GPD1)
2. Stearoyl-CoA + Glycerol 3-phosphate => Coenzyme A + LPA(18:0/0:0); enzyme: Dihydroxyacetone phosphate acyltransferase (GNPAT)
3. Osbondoyl-CoA + LPA(18:0/0:0) => Coenzyme A + PA(18:0/22:5(4Z,7Z,10Z,13Z,16Z)); enzyme: 1-acyl-sn-glycerol-3-phosphate acyltransferase delta (AGPAT4)
4. Transport: PA(18:0/22:5(4Z,7Z,10Z,13Z,16Z)) [Mitochondrial Outer Membrane] => PA(18:0/22:5(4Z,7Z,10Z,13Z,16Z)) [Mitochondrial Inner Membrane]
5. Cytidine triphosphate + PA(18:0/22:5(4Z,7Z,10Z,13Z,16Z)) => CDP-DG(18:0/22:5(4Z,7Z,10Z,13Z,16Z)) + Pyrophosphate; enzyme: Phosphatidate cytidylyltransferase 2 (CDS2); EC 2.7.7.41
6. CDP-DG(18:0/22:5(4Z,7Z,10Z,13Z,16Z)) + Glycerol 3-phosphate => Cytidine monophosphate + PGP(18:0/22:5(4Z,7Z,10Z,13Z,16Z)); enzyme: CDP-diacylglycerol--glycerol-3-phosphate 3-phosphatidyltransferase, mitochondrial (PGS1); EC 2.7.8.5
7. Water + PGP(18:0/22:5(4Z,7Z,10Z,13Z,16Z)) => PG(18:0/22:5(4Z,7Z,10Z,13Z,16Z)) + Phosphate; enzyme: Protein tyrosine phosphatase, mitochondrial 1 (PTPMT1)
8. PG(18:0/22:5(4Z,7Z,10Z,13Z,16Z)) + CDP-DG(22:6(4Z,7Z,10Z,13Z,16Z,19Z)/22:5(4Z,7Z,10Z,13Z,16Z)) => Cytidine monophosphate + CL(18:0/22:5(4Z,7Z,10Z,13Z,16Z)/22:6(4Z,7Z,10Z,13Z,16Z,19Z)/22:5(4Z,7Z,10Z,13Z,16Z)); enzyme: CRLS1 protein (CRLS1)

Linked pathways:
Glycolysis via Dihydroxyacetone phosphate